One subsystem of Lactobacillus plantarum strain FlyG20.2.6 (Tjmoutinho/Lactobacillus), a genome-scale metabolic model of Lactiplantibacillus plantarum: 11 reactions and 8 genes.
The model file names no subsystems; reactions are grouped by the subsystem or pathway that their identifiers have in BiGG, VMH, KEGG or MetaCyc, so a group may be only a fragment of its pathway.

1. ATP:pantothenate 4'-phosphotransferase, EC 2.7.1.33
   ATP + PAN <-> ADP + H+ + 4-phosphopantothenate  (cytosol)
   Genes: 1590_._609_._peg_._1255 or 1590_._609_._peg_._1255

2. (R)-4'-Phosphopantothenate:L-cysteine ligase, EC 6.3.2.5
   CTP + L-Cysteine + 4-phosphopantothenate -> PPi + CMP + 2 H+ + (R)-4'-Phosphopantothenoyl-L-cysteine  (cytosol)
   Genes: 1590_._609_._peg_._2914

3. ATP:pantothenate 4'-phosphotransferase, EC 2.7.1.33
   ATP + N-Pantothenoylcysteine <-> ADP + H+ + (R)-4'-Phosphopantothenoyl-L-cysteine  (cytosol)
   Genes: 1590_._609_._peg_._1255

4. N-[(R)-4'-Phosphopantothenoyl]-L-cysteine carboxy-lyase, EC 4.1.1.36
   H+ + (R)-4'-Phosphopantothenoyl-L-cysteine -> CO2 + Phosphopantetheine  (cytosol)
   Genes: 1590_._609_._peg_._2914 and 1590_._609_._peg_._2914

5. ATP:pantetheine-4'-phosphate adenylyltransferase, EC 2.7.7.3
   ATP + Phosphopantetheine <-> PPi + Dephospho-CoA  (cytosol)
   Genes: 1590_._609_._peg_._1514

6. ATP:dephospho-CoA 3'-phosphotransferase, EC 2.7.1.24
   ATP + Dephospho-CoA -> ADP + CoA + H+  (cytosol)
   Genes: 1590_._609_._peg_._3012

7. ATP:pantothenate 4'-phosphotransferase, EC 2.7.1.33, 2.7.1.34
   ATP + Pantetheine <-> ADP + H+ + Phosphopantetheine  (cytosol)
   Genes: 1590_._609_._peg_._1255

8. (R)-4'-Phosphopantothenate:L-cysteine ligase, EC 6.3.2.5, 6.3.2.51
   ATP + L-Cysteine + 4-phosphopantothenate -> PPi + AMP + 2 H+ + (R)-4'-Phosphopantothenoyl-L-cysteine  (cytosol)
   Genes: 1590_._609_._peg_._2914

9. (R)-Pantoate:NADP+ 2-oxidoreductase, EC 1.1.1.169
   NADP + Pantoate <-> NADPH + H+ + 2-Dehydropantoate  (cytosol)
   Genes: (1590_._609_._peg_._2209 or 1590_._609_._peg_._2419 or 1590_._609_._peg_._607) or (1590_._609_._peg_._2209 or 1590_._609_._peg_._2419 or 1590_._609_._peg_._607)

10. 5,10-Methylenetetrahydrofolate:3-methyl-2-oxobutanoate hydroxymethyltransferase, EC 2.1.2.11
   H2O + 3-Methyl-2-oxobutanoate + 5-10-Methylenetetrahydrofolate <-> Tetrahydrofolate + 2-Dehydropantoate  (cytosol)
   Genes: 1590_._609_._peg_._2357

11. CoA:apo-[acyl-carrier-protein] pantetheinephosphotransferase, EC 2.7.8.-, 2.7.8.7
   CoA + apo-ACP -> Adenosine 3-5-bisphosphate + ACP  (cytosol)

Subsystem: Pantothenate and CoA biosynthesis